Histidine metabolism in an organism or community that the file does not name
Subsystem of Test_Vnatri (27410/group-assignment-2021-Group-69420-lycopene-production-in-S.cerevisiae), a genome-scale metabolic model of an organism or community that the file does not name. It holds 14 reactions and 13 genes.
The model file names no subsystems; reactions are grouped by the subsystem or pathway that their identifiers have in BiGG, VMH, KEGG or MetaCyc, so a group may be only a fragment of its pathway.

- ATP + Alpha-D-Ribose 5-phosphate <=> AMP + H+ + 5-Phospho-alpha-D-ribose 1-diphosphate in the cytosol. Phosphoribosylpyrophosphate synthetase (EC 2.7.6.1), encoded by WP_014231062.1.
- ATP + 5-Phospho-alpha-D-ribose 1-diphosphate => Diphosphate + 1-(5-Phosphoribosyl)-ATP in the cytosol. ATP phosphoribosyltransferase (EC 2.4.2.17), encoded by WP_014231486.1.
- H2O + 1-(5-Phosphoribosyl)-ATP => H+ + Diphosphate + 1-(5-Phosphoribosyl)-AMP in the cytosol. Phosphoribosyl-ATP pyrophosphatase (EC 3.6.1.31), encoded by WP_014231493.1.
- H2O + 1-(5-Phosphoribosyl)-AMP => 1-(5-Phosphoribosyl)-5-[(5-phosphoribosylamino)methylideneamino]imidazole-4-carboxamide in the cytosol. Phosphoribosyl-AMP cyclohydrolase (EC 3.5.4.19), encoded by WP_014231493.1.
- 1-(5-Phosphoribosyl)-5-[(5-phosphoribosylamino)methylideneamino]imidazole-4-carboxamide <=> 5-[(5-phospho-1-deoxyribulos-1-ylamino)methylideneamino]-1-(5-phosphoribosyl)imidazole-4-carboxamide in the cytosol. 1-(5-phosphoribosyl)-5-[(5-phosphoribosylamino)methylideneamino)imidazole-4-carboxamide isomerase (EC 5.3.1.16), encoded by WP_014231491.1.
- L-Glutamine + 5-[(5-phospho-1-deoxyribulos-1-ylamino)methylideneamino]-1-(5-phosphoribosyl)imidazole-4-carboxamide => 5-Amino-1-(5-Phospho-D-ribosyl)imidazole-4-carboxamide + D-erythro-1-(Imidazol-4-yl)glycerol 3-phosphate + L-Glutamate + H+ in the cytosol. Imidazole-glycerol-3-phosphate synthase (EC 4.1.3.-), encoded by WP_014231492.1 and WP_020332950.1.
- D-erythro-1-(Imidazol-4-yl)glycerol 3-phosphate => H2O + 3-(Imidazol-4-yl)-2-oxopropyl phosphate in the cytosol. Imidazoleglycerol-phosphate dehydratase (EC 4.2.1.19), encoded by WP_014231489.1.
- L-Glutamate + 3-(Imidazol-4-yl)-2-oxopropyl phosphate => 2-Oxoglutarate + L-Histidinol phosphate in the cytosol. Histidinol-phosphate transaminase (EC 2.6.1.9), encoded by WP_020332949.1.
- H2O + L-Histidinol phosphate => L-Histidinol + Phosphate in the cytosol. Histidinol-phosphatase (EC 3.1.3.15), encoded by WP_014231489.1.
- H2O + L-Histidinol + 2 NAD+ => 3 H+ + L-Histidine + 2 NADH in the cytosol. Histidinol dehydrogenase (EC 1.1.1.23), encoded by WP_020332948.1.
- L-Histidine => Ammonium + Urocanate in the cytosol. Histidase r (EC 4.3.1.3), encoded by WP_020334089.1.
- H2O + Urocanate => 4-Imidazolone-5-propanoate in the cytosol. Urocanase (EC 4.2.1.49), encoded by WP_020334090.1.
- H2O + 4-Imidazolone-5-propanoate => H+ + N-Formimidoyl-L-glutamate in the cytosol. Imidazolonepropionase (EC 3.5.2.7), encoded by WP_014231607.1.
- H+ + H2O + N-Formimidoyl-L-glutamate => L-Glutamate + Formamide in the cytosol. Formimidoylglutamase (EC 3.5.3.8), encoded by WP_020333029.1.